Pathway: Pentose and glucuronate interconversions - Achromobacter sp. 77
KEGG pathway acho00040
Organism: Achromobacter sp. 77 (Prokaryotes > Bacteria > Betaproteobacteria > Achromobacter)
Projected from a reference pathway through KEGG orthologs, so not all of it need apply to this organism.
Only part of this genome's gene assignments is listed here.
Class: Metabolism > Carbohydrate metabolism

Reactions
  UDP-glucose <=> UDP-glucuronate. UDP-glucose + H2O + 2 NAD+ <=> UDP-glucuronate + 2 NADH + 2 H+ (R00286, EC 1.1.1.22). Catalysed by UDPglucose 6-dehydrogenase: H4P35_01060.
  D-Glucose 1-phosphate => UDP-glucose. UTP + D-Glucose 1-phosphate <=> Diphosphate + UDP-glucose (R00289, EC 2.7.7.9). Catalysed by UTP--glucose-1-phosphate uridylyltransferase: galU (H4P35_04500), galU (H4P35_18085).
  D-Fructuronate <=> D-Mannonate. D-Mannonate + NAD+ <=> D-Fructuronate + NADH + H+ (R02454, EC 1.1.1.57). Catalysed by fructuronate reductase: H4P35_02300, H4P35_22610.
  D-Mannonate <=> 2-Dehydro-3-deoxy-D-gluconate. D-Mannonate <=> 2-Dehydro-3-deoxy-D-gluconate + H2O (R05606, EC 4.2.1.8). Catalysed by mannonate dehydratase: H4P35_02295.
  D-Xylonate <=> 2-Dehydro-3-deoxy-D-xylonate. D-Xylonate <=> 2-Dehydro-3-deoxy-D-xylonate + H2O (R02429, EC 4.2.1.82). Catalysed by xylonate dehydratase: H4P35_09035.
  2,5-Dioxopentanoate => 2-Oxoglutarate. 2,5-Dioxopentanoate + NADP+ + H2O <=> 2-Oxoglutarate + NADPH + H+ (R00264, EC 1.2.1.26). Catalysed by 2,5-dioxopentanoate dehydrogenase: H4P35_13675.
  Pectate => 4-(4-Deoxy-alpha-D-gluc-4-enuronosyl)-D-galacturonate. Pectate <=> 4-(4-Deoxy-alpha-D-gluc-4-enuronosyl)-D-galacturonate + Pectate (R02361, EC 4.2.2.2). Catalysed by pectate lyase: H4P35_25025.
  D-Ribulose 5-phosphate <=> D-Xylulose 5-phosphate (R01529, EC 5.1.3.1). Catalysed by ribulose-phosphate 3-epimerase: rpe (H4P35_01735).
  D-Ribulose 1-phosphate <=> Glycerone phosphate + Glycolaldehyde (R12696, EC 4.1.2.17). Catalysed by L-fuculose-phosphate aldolase: H4P35_18850.
